iY75_1357 (pascalaldo/bigg_models_data): Pentose Phosphate Pathway
Organism: an organism or community that the file does not name
12 reactions and 14 genes.

1. glucose 6-phosphate dehydrogenase, EC 1.1.1.363, 1.1.1.49
   D-Glucose 6-phosphate + NADP+ <-> NADPH + 6-phospho-D-glucono-1,5-lactone + H+  (cytosol)
   Genes: Y75_p1828

2. 6-phosphogluconolactonase, EC 3.1.1.31
   6-phospho-D-glucono-1,5-lactone + H2O -> 6-Phospho-D-gluconate + H+  (cytosol)
   Genes: Y75_p0740

3. 6-phosphogluconate dehydratase, EC 4.2.1.12
   6-Phospho-D-gluconate -> H2O + 2-Dehydro-3-deoxy-D-gluconate 6-phosphate  (cytosol)
   Genes: Y75_p1827

4. 2-dehydro-3-deoxy-phosphogluconate aldolase, EC 4.1.2.14, 4.1.2.55
   2-Dehydro-3-deoxy-D-gluconate 6-phosphate -> Pyruvate + Glyceraldehyde 3-phosphate  (cytosol)
   Genes: Y75_p1826

5. transaldolase, EC 2.2.1.2
   Glyceraldehyde 3-phosphate + Sedoheptulose 7-phosphate <-> D-Erythrose 4-phosphate + D-Fructose 6-phosphate  (cytosol)
   Genes: Y75_p2416 or Y75_p0008

6. Sedoheptulose 1,7-bisphosphate D-glyceraldehyde-3-phosphate-lyase, EC 4.1.2, 4.1.2.13
   Sedoheptulose 1,7-bisphosphate <-> D-Erythrose 4-phosphate + Dihydroxyacetone phosphate  (cytosol)
   Genes: Y75_p2856

7. transketolase, EC 2.2.1.1
   D-Erythrose 4-phosphate + D-Xylulose 5-phosphate <-> Glyceraldehyde 3-phosphate + D-Fructose 6-phosphate  (cytosol)
   Genes: Y75_p2417

8. transketolase, EC 2.2.1.1
   alpha-D-Ribose 5-phosphate + D-Xylulose 5-phosphate <-> Glyceraldehyde 3-phosphate + Sedoheptulose 7-phosphate  (cytosol)
   Genes: Y75_p2417

9. phosphofructokinase (s7p), EC 2.7.1, 2.7.1.11
   ATP + Sedoheptulose 7-phosphate -> ADP + H+ + Sedoheptulose 1,7-bisphosphate  (cytosol)
   Genes: Y75_p3271

10. phosphogluconate dehydrogenase, EC 1.1.1.351, 1.1.1.44
   NADP+ + 6-Phospho-D-gluconate -> CO2 + NADPH + D-Ribulose 5-phosphate  (cytosol)
   Genes: Y75_p1992

11. ribulose 5-phosphate 3-epimerase, EC 5.1.3.1
   D-Ribulose 5-phosphate <-> D-Xylulose 5-phosphate  (cytosol)
   Genes: Y75_p4185 or Y75_p3790

12. ribose-5-phosphate isomerase, EC 5.3.1.6
   alpha-D-Ribose 5-phosphate <-> D-Ribulose 5-phosphate  (cytosol)
   Genes: Y75_p2845 or Y75_p3978